A KEGG organism pathway
Organism: Brucella pinnipedialis 6/566 (Prokaryotes > Bacteria > Alphaproteobacteria > Brucella)
The steps and any description are KEGG's general ones. This genome's genes are matched to them by orthology.

Interactions and regulation (reference wiring, genes placed by orthology)
Key: -> activation, -| inhibition, => induced expression, =| repressed expression, --- binding, -+- dissociation, ..> indirect effect, -/- lost interaction, ... state change.
the complex of fliN + DK65_2340 [fliM] + DK65_2343 [fliG] ..> the complex of motA + DK65_2514 [motB]
D-Ribose -> DK65_2657 [rbsB]/DK65_816 [rbsB]
Dipeptide -> DK65_1909 [dppA]

Genes
DK65_2657: periplasmic binding s and sugar binding domain of LacI family protein [K10439]
DK65_816: periplasmic binding s and sugar binding domain of LacI family protein [K10439]
DK65_1909: bacterial extracellular solute-binding s, 5 Middle family protein [K12368]
DK65_2343: hypothetical protein [K02410]
DK65_2340: flagellar motor switch FliM family protein [K02416]
fliN (DK65_2342): flagellar motor switch protein FliN [K02417]
motA (DK65_2339): flagellar motor stator protein MotA [K02556]
DK65_2514: membrane MotB of proton-channel complex MotA/MotB family protein [K02557]

This pathway is Bacterial chemotaxis - Brucella pinnipedialis 6/566.
KEGG pathway bpv02030
Class: Cellular Processes > Cell motility
